phytate degradation I in Nostoc punctiforme
Subsystem of Nostoc-punctiforme (paromita98/RECONSTRUCTION-OF-GENOME-SCALE-METABOLIC-MODEL), a genome-scale metabolic model of Nostoc punctiforme. It holds 4 reactions and 2 genes.

reaction | equation | compartment | EC | gene rule | PMID
rxn02417_c0: myo-Inositol-hexakisphosphate 3-phosphohydrolase | H2O + Phytate => Phosphate + H+ + Inositol 1,2,4,5,6-pentakisphosphate | cytosol | 3.1.3.8 | NC_010628_1_8179784_8178765 | -
rxn02418_c0: myo-inositol-hexakisphosphate 4-phosphohydrolase | H2O + Phytate => Phosphate + H+ + Inositol 1,2,3,5,6-pentakisphosphate | cytosol | 3.1.3.62, 3.1.3.26 | NC_010628_1_1496413_1494581 | -
rxn09991_c0: 3-phytase, extracellular | H2O + Phytate => Phosphate + H+ + Inositol 1,3,4,5,6-pentakisphosphate | cytosol | 3.1.3.8 | NC_010628_1_8179784_8178765 | -
rxn33653_c0: myo-inositol-hexakisphosphate 4-phosphohydrolase | H2O + Phytate => Phosphate + 6 H+ + (1R,2R,3S,4R,5S,6S)-6-hydroxycyclohexane-1,2,3,4,5-pentayl pentakis(phosphate) | cytosol | 3.1.3.62, 3.1.3.26 | NC_010628_1_1496413_1494581 | -